Lysine biosynthesis in Aspergillus
Subsystem of OtherAsp_10_50_loc (panAsp-GEM), a genome-scale metabolic model of Aspergillus. It holds 10 reactions and 5 genes.

1. L-2-aminoadipate:2-oxoglutarate aminotransferase, EC 2.6.1.39
   2-Oxoglutarate + L-2-Aminoadipate ⇌ L-Glutamate + 2-Oxoadipate  (cytoplasm)
   Genes: cluster_7441
   Rhea 12604; KEGG R01939
   Note: Included by getKEGGModelForOrganism (using HMMs)

2. L-2-aminoadipate:2-oxoglutarate aminotransferase, EC 2.6.1.39
   2-Oxoglutarate + L-2-Aminoadipate ⇌ L-Glutamate + 2-Oxoadipate  (cytoplasm)
   Genes: cluster_9403
   Rhea 12604; KEGG R01939
   Note: Included by getKEGGModelForOrganism (using HMMs)

3. L-2-aminoadipate-6-semialdehyde:NADP+ 6-oxidoreductase;, EC 1.2.1.95
   ATP + L-2-Aminoadipate ⇌ Diphosphate + L-2-Aminoadipate adenylate  (cytoplasm)
   Genes: cluster_1
   KEGG R03098
   Note: Included by getKEGGModelForOrganism (using HMMs)

4. L-2-aminoadipate-6-semialdehyde:NADP+ 6-oxidoreductase, EC 1.2.1.95
   L-2-Aminoadipate adenylate + Holo-Lys2 ⇌ AMP + alpha-Aminoadipoyl-S-acyl enzyme  (cytoplasm)
   Genes: cluster_1
   KEGG R04863
   Note: Included by getKEGGModelForOrganism (using HMMs)

5. L-2-aminoadipate-6-semialdehyde:NADP+ 6-oxidoreductase, EC 1.2.1.95
   NADPH + H+ + alpha-Aminoadipoyl-S-acyl enzyme ⇌ NADP+ + L-2-Aminoadipate 6-semialdehyde + Holo-Lys2  (cytoplasm)
   Genes: cluster_1
   KEGG R04390
   Note: Included by getKEGGModelForOrganism (using HMMs)

6. L-2-aminoadipate-6-semialdehyde:NADP+ 6-oxidoreductase, EC 1.2.1.95
   NADPH + H+ + alpha-Aminoadipoyl-S-acyl enzyme ⇌ NADP+ + L-2-Aminoadipate 6-semialdehyde + Holo-Lys2  (cytoplasm)
   Genes: cluster_585
   KEGG R04390
   Note: Included by getKEGGModelForOrganism (using HMMs)

7. L-2-aminoadipate-6-semialdehyde:NADP+ 6-oxidoreductase, EC 1.2.1.95
   L-2-Aminoadipate adenylate + Holo-Lys2 ⇌ AMP + alpha-Aminoadipoyl-S-acyl enzyme  (cytoplasm)
   Genes: cluster_585
   KEGG R04863
   Note: Included by getKEGGModelForOrganism (using HMMs)

8. L-2-aminoadipate-6-semialdehyde:NADP+ 6-oxidoreductase;, EC 1.2.1.95
   ATP + L-2-Aminoadipate ⇌ Diphosphate + L-2-Aminoadipate adenylate  (cytoplasm)
   Genes: cluster_585
   KEGG R03098
   Note: Included by getKEGGModelForOrganism (using HMMs)

9. L-pyrrolysine synthase
   (2R,3R)-3-Methylglutamyl-5-semialdehyde-N6-lysine ⇌ H2O + L-Pyrrolysine  (cytoplasm)
   KEGG R10013
   Note: Included by getKEGGModelForOrganism (using HMMs). Spontaneous reaction

10. (R)-2-hydroxybutane-1,2,4-tricarboxylate hydro-lyase, EC 4.2.1.114, 4.2.1.-
   (R)-2-Hydroxybutane-1,2,4-tricarboxylate ⇌ H2O + (Z)-But-1-ene-1,2,4-tricarboxylate  (mitochondrion)
   Genes: cluster_3819
   Rhea 26104; KEGG R03444
   Note: Included by getKEGGModelForOrganism (using HMMs)

Genes: cluster_7441, cluster_1, cluster_9403, cluster_585, cluster_3819